oxalate degradation III in an organism or community that the file does not name
Subsystem of 382_genome (pavan-kumar-s/community_modelling), a genome-scale metabolic model of an organism or community that the file does not name. It holds 4 reactions and 3 genes.

1. Glyoxylate:NADP+ oxidoreductase (CoA-oxalylating) (rxn00326_c0), EC 1.2.1.17
   Glyoxalate + NADP + CoA <-> NADPH + Oxalyl-CoA  (cytosol)
   Genes: NODE_1_316125_314665

2. Succinyl-CoA:oxalate CoA-transferase (rxn01136_c0), EC 2.8.3.2
   H+ + Oxalate + Succinyl-CoA <-> Succinate + Oxalyl-CoA  (cytosol)
   Genes: NODE_1_1025400_1024156

3. oxalyl-CoA carboxy-lyase (formyl-CoA-forming) (rxn01395_c0), EC 4.1.1.8
   H+ + Oxalyl-CoA -> CO2 + Formyl-CoA  (cytosol)
   Genes: NODE_1_1024090_1022426

4. Formyl-CoA hydrolase (rxn00372_c0), EC 3.1.2.10
   H2O + Formyl-CoA -> 2 H+ + CoA + Formate  (cytosol)